One subsystem of SRR9219862.asm1 (Gibbons-Lab/2021_microbiome_course_data), a genome-scale metabolic model of an organism or community that the file does not name: 14 reactions and 13 genes.
The model file names no subsystems; reactions are grouped by the subsystem or pathway that their identifiers have in BiGG, VMH, KEGG or MetaCyc, so a group may be only a fragment of its pathway.

- Cellobiose 6 phosphate C12H21O14P + H2O -> D-Glucose 6-phosphate + D-Glucose + 2 H+ in the cytosol. 6PHBG_2, encoded by k141_595_56 or k141_902_182.
- H2O + Alpha,alpha'-Trehalose 6-phosphate <-> D-Fructose + D-Glucose 6-phosphate in the cytosol. Beta-fructofuranosidase, encoded by k141_902_182. MetaNetX MNXR99591.
- H2O + Maltose 6'-phosphate <-> D-Glucose 6-phosphate + D-Glucose in the cytosol. Maltose 6  phosphate glucosidase (EC 3.2.1.122), encoded by k141_595_56 or k141_902_182. Rhea 20421, 20422; KEGG R00838, R06115; MetaNetX MNXR101336.
- Cellobiose + H2O <-> 2 D-Glucose in the cytosol. Beta-glucosidase (EC 3.2.1.21, 3.2.1.74), encoded by k141_435_65 or k141_84_100. KEGG R00306, R06104; MetaNetX MNXR96241.
- 4 ADPglucose -> 4 ADP + Glycogen 4 units linear glucan + 4 H+ in the cytosol. Glycogen synthase  ADPGlc   4 units, encoded by k141_715_95.
- Glycogen 4 units linear glucan -> Branching glycogen 4 units in the cytosol. 1 4 alpha glucan branching enzyme  glyg4n   bglyg4n, encoded by k141_715_98.
- Branching glycogen 4 units + 4 Phosphate -> 4 D-Glucose 1-phosphate in the cytosol. Glycogen phosphorylase  4 units, encoded by k141_715_94.
- Branching glycogen 4 units -> Glycogen 4 units linear glucan in the cytosol. Glycogen debranching enzyme  bglyg4n   glyg4n, encoded by k141_715_97.
- Glycogen 4 units linear glucan + 4 Phosphate -> 4 D-Glucose 1-phosphate in the cytosol. Glycogen phosphorylase  4 units, encoded by k141_715_94.
- Branching glycogen 4 units + H2O -> Maltotetraose in the cytosol. Isoamylase, encoded by k141_715_97.
- H2O + Maltose -> 2 D-Glucose in the cytosol. Alpha glucosidase (EC 3.2.1.20), encoded by k141_1220_1 or k141_435_82. KEGG R00028; MetaNetX MNXR101350.
- Maltose + Phosphate -> Beta D Glucose 1 phosphate + D-Glucose in the cytosol. Maltose phosphorylase (EC 2.4.1.8), encoded by k141_1208_77. Rhea 21116, 21117; KEGG R01555, R06040; MetaNetX MNXR101717.
- Beta D Glucose 1 phosphate -> D-Glucose 6-phosphate in the cytosol. PGMT_2, encoded by k141_1208_78.
- Maltose + Phosphate -> H2O + Maltose 6'-phosphate in the cytosol. MNXR86162, encoded by k141_992_172.

Subsystem: Starch and sucrose metabolism